Cardiolipin Biosynthesis CL(13:0/16:0/16:0/25:0) (SMP0194989)

Organism: Homo sapiens
Category: Metabolite Pathway / Metabolic

Description
Cardiolipin (CL) is an important component of the inner mitochondrial membrane where it constitutes about 20% of the total lipid composition. It is essential for the optimal function of numerous enzymes that are involved in mitochondrial energy metabolism (Wikipedia). Cardiolipin biosynthesis occurs mainly in the mitochondria, but there also exists an alternative synthesis route for CDP-diacylglycerol that takes place in the endoplasmic reticulum. This second route may supplement this pathway. All membrane-localized enzymes are coloured dark green in the image. First, dihydroxyacetone phosphate (or glycerone phosphate) from glycolysis is used by the cytosolic enzyme glycerol-3-phosphate dehydrogenase [NAD(+)] to synthesize sn-glycerol 3-phosphate. Second, the mitochondrial outer membrane enzyme glycerol-3-phosphate acyltransferase esterifies an acyl-group to the sn-1 position of sn-glycerol 3-phosphate to form 1-acyl-sn-glycerol 3-phosphate (lysophosphatidic acid or LPA). Third, the enzyme 1-acyl-sn-glycerol-3-phosphate acyltransferase converts LPA into phosphatidic acid (PA or 1,2-diacyl-sn-glycerol 3-phosphate) by esterifying an acyl-group to the sn-2 position of the glycerol backbone. PA is then transferred to the inner mitochondrial membrane to continue cardiolipin synthesis. Fourth, magnesium-dependent phosphatidate cytidylyltransferase catalyzes the conversion of PA into CDP-diacylglycerol. Fifth, CDP-diacylglycerol--glycerol-3-phosphate 3-phosphatidyltransferase synthesizes phosphatidylglycerophosphate (PGP). Sixth, phosphatidylglycerophosphatase and protein-tyrosine phosphatase dephosphorylates PGP to form phosphatidylglycerol (PG). Last, cardiolipin synthase catalyzes the synthesis of cardiolipin by transferring a phosphatidyl group from a second CDP-diacylglycerol to PG. It requires a divalent metal cation cofactor.

Reactions among these elements
1. Dihydroxyacetone phosphate + NADH => Glycerol 3-phosphate + NAD; catalysed by Glycerol-3-phosphate dehydrogenase [NAD(+)], cytoplasmic (GPD1)

Proteins
Glycerol-3-phosphate dehydrogenase [NAD(+)], cytoplasmic (GPD1, P21695); 1-Acyl-sn-glycerol-3-phosphate acyltransferase epsilon (AGPAT5, Q9NUQ2); Phosphatidate cytidylyltransferase 2 (CDS2, O95674); CDP-diacylglycerol--glycerol-3-phosphate 3-phosphatidyltransferase, mitochondrial (PGS1, Q32NB8); Phosphatidylglycerophosphatase and protein-tyrosine phosphatase 1 (PTPMT1, Q8WUK0); Cardiolipin synthase (CRLS1, Q9UJA2); Glycerol-3-phosphate acyltransferase

Genes in the diagram
GPAM

Metabolites
CDP-DG(16:0/25:0); Coenzyme A; Cytidine monophosphate; Cytidine triphosphate; Dihydroxyacetone phosphate; Glycerol 3-phosphate; Hydrogen Ion; NAD; NADH; PG(16:0/16:0); Phosphate; Pyrophosphate; Tridecanoyl-CoA; Water

References
PMID 16678169, PMID 21173190, PMID 22409430, PMID 18238778, PMID 16460752, PMID 24549054, PMID 7772607, PMID 14702039, PMID 17974005